iGC535_Benzene (cristalzucsd/Nitrosomonaseuropaea): Reactions with no subsystem
Organism: an organism or community that the file does not name
10 reactions and 10 genes.

reaction | equation | compartment | EC | gene rule | PMID
Clostridium ljungdahlii biomass objective function (iAF1xxx) - WT - with 46.666 GAM estimate | 0.000202349 10-Formyltetrahydrofolate [cytosol] + 0.000202349 5-Methyltetrahydrofolate [cytosol] + 0.000253163 Acetyl-CoA [cytosol] + 0.000202349 Adenosylcobalamin [cytosol] + 0.381044 L-Alanine [cytosol] + 0.000202349 S-Adenosyl-L-methionine [cytosol] + 0.264721 L-Arginine [cytosol] + 0.148704 L-Asparagine [cytosol] + 0.218987 L-Aspartate [cytosol] + 46.7141 ATP [cytosol] + 1.81479e-06 Biotin [cytosol] + 0.00462589 Calcium [cytosol] + 0.000202349 Chorismate [cytosol] + 0.00462589 Chloride [cytosol] + 0.00242183 Cardiolipin (tetratetradecanoyl, n-C14:0) [cytosol] + 0.00731087 Cardiolipin (tetrahexadecanoyl, n-C16:0) [cytosol] + 0.0107054 Cardiolipin (tetrahexadec-9-enoyl, n-C16:1) [cytosol] + 0.000427382 Cardiolipin (tetraoctadec-11-enoyl, n-C18:1) [cytosol] + 0.000151535 CoA [cytosol] + 2.26848e-05 Co2+ [cytosol] + 0.0367349 CTP [cytosol] + 0.000629731 Copper [cytosol] + 0.0419466 L-Cysteine [cytosol] + 0.026466 DATP [cytosol] + 0.0118905 DCTP [cytosol] + 0.0118905 DGTP [cytosol] + 0.026466 DTTP [cytosol] + 0.000202349 FAD [cytosol] + 0.012542 Fe2+ [cytosol] + 0.177327 L-Glutamine [cytosol] + 0.246431 L-Glutamate [cytosol] + 0.29781 Glycine [cytosol] + 0.0591848 GTP [cytosol] + 42.656 H2O [cytosol] + 0.103064 L-Histidine [cytosol] + 0.263968 L-Isoleucine [cytosol] + 0.173475 Potassium [cytosol] + 0.438552 L-Leucine [cytosol] + 0.16992 L-Lysine [cytosol] + 2.81292e-05 Malonyl CoA [cytosol] + 0.100594 L-Methionine [cytosol] + 0.00770922 Magnesium [cytosol] + 0.000202349 5,10-Methylenetetrahydrofolate [cytosol] + 0.000614306 Manganese [cytosol] + 6.35176e-06 Molybdate [cytosol] + 0.00585904 Two linked disacharide tetrapeptide murein units (uncrosslinked, middle of chain) [extracellular space] + 0.00593254 Two disacharide linked murein units, tetrapeptide corsslinked tetrapeptide (A2pm->D-ala) (middle of chain) [extracellular space] + 0.000732267 Three disacharide linked murein units (tetrapeptide crosslinked tetrapeptide (A2pm->D-ala) & tetrapeptide corsslinked tetrapeptide (A2pm->D-ala)) (middle of chain) [extracellular space] + 0.00162151 NAD+ [cytosol] + 4.08327e-05 NADH [cytosol] + 0.000101628 NADP+ [cytosol] + 0.000303977 NADPH [cytosol] + 0.0115647 Ammonium [cytosol] + 0.0363366 Phosphatidylethanolamine (ditetradecanoyl, n-C14:0) [cytosol] + 0.109669 Phosphatidylethanolamine (dihexadecanoyl, n-C16:0) [cytosol] + 0.16059 Phosphatidylethanolamine (dihexadec-9enoyl, n-C16:1) [cytosol] + 0.00641527 Phosphatidylethanolamine (dioctadec-11-enoyl, n-C18:1) [cytosol] + 0.00872005 Phosphatidylglycerol (ditetradecanoyl, n-C14:0) [cytosol] + 0.026319 Phosphatidylglycerol (dihexadecanoyl, n-C16:0) [cytosol] + 0.0385406 Phosphatidylglycerol (dihexadec-9-enoyl, n-C16:1) [cytosol] + 0.00153894 Phosphatidylglycerol (dioctadec-11-enoyl, n-C18:1) [cytosol] + 0.161805 L-Phenylalanine [cytosol] + 0.190096 L-Proline [cytosol] + 0.000202349 Pyridoxal 5'-phosphate [cytosol] + 0.000202349 Riboflavin [cytosol] + 0.251259 L-Serine [cytosol] + 0.00385461 Sulfate [cytosol] + 0.0140038 Glycerol teichoic acid (n=25), unlinked, D-ala (specific CL) [cytosol] + 0.000202349 5,6,7,8-Tetrahydrofolate [cytosol] + 0.000202349 Thiamine diphosphate [cytosol] + 0.226998 L-Threonine [cytosol] + 0.0560822 L-Tryptophan [cytosol] + 0.117348 L-Tyrosine [cytosol] + 4.99067e-05 Undecaprenyl diphosphate [cytosol] + 0.0396513 UTP [cytosol] + 0.276297 L-Valine [cytosol] + 0.000302162 Zinc [cytosol] → 46.666 ADP [cytosol] + 46.666 H+ [cytosol] + 46.6618 Phosphate [cytosol] + 0.286968 Diphosphate [cytosol] | several | - | - | -
DsbD reductase | Fused thiol:disulfide interchange protein (oxidized) + Reduced thioredoxin → Fused thiol:disulfide interchange protein (reduced) + Oxidized thioredoxin | cytosol | - | ALW85_RS12450 and ALW85_RS05390 | -
Glutaredoxin reductase | Glutaredoxin (oxidized) + 2 Reduced glutathione → Glutaredoxin (reduced) + Oxidized glutathione | cytosol | 1.8.4.2 | ALW85_RS11555 | -
NADH peroxidase | Hydrogen peroxide + H+ + NADH → 2 H2O + NAD+ | cytosol | 1.11.1.1 | ALW85_RS12860 and ALW85_RS10045 | -
CoDenitrification2 | H+ + Hydroxylamine + Nitrite → 2 H2O + Nitrous oxide | cytosol | - | - | -
Pyrodoxine-5-phosphate synthase a | NAD+ + O-Phospho-4-hydroxy-L-threonine → 2-Amino-3-oxo-4-phosphonooxybutyrate + H+ + NADH | cytosol | - | ALW85_RS04615 | -
ADENOSYL HOMOCYSTEINASE | S-Adenosyl-L-homocysteine + H2O → Adenosine + L-Homocysteine | cytosol | - | ALW85_RS03455 | -
Dissimilatory nitrite reductase (NO-forming) | Cytochrome c552 reduced + 2 H+ + nitrite → Cytochrome c552 oxidized + H2O + Nitric oxide | periplasm | - | ALW85_RS04840 | -
Nitric Oxide Reductase | 2 Cytochrome c552 reduced + 2 H+ + 2 Nitric oxide → 2 Cytochrome c552 oxidized + H2O + Nitrous oxide | periplasm | - | ALW85_RS10425 and ALW85_RS10430 | -
Cytochrome c552  peroxidase Nitrosomonas | 2 Cytochrome c552 reduced + Hydrogen peroxide + 2 H+ → 2 Cytochrome c552 oxidized + 2 H2O | periplasm | - | - | -

Genes: ALW85_RS12450, ALW85_RS05390, ALW85_RS11555, ALW85_RS12860, ALW85_RS10045, ALW85_RS04615, ALW85_RS03455, ALW85_RS04840, ALW85_RS10425, ALW85_RS10430